Pathway: Sphingolipid metabolism - Lacticaseibacillus paracasei subsp. paracasei 8700:2
KEGG pathway lpi00600
Organism: Lacticaseibacillus paracasei subsp. paracasei 8700:2 (Prokaryotes > Bacteria > Bacilli > Lacticaseibacillus)
Genes are placed on KEGG's reference pathway by orthology. The organism may not use every step.
Class: Metabolism > Lipid metabolism

Reactions:
- Digalactosylceramide => Galactosylceramide. Digalactosylceramide + H2O <=> Galactosylceramide + D-Galactose (R04019, EC 3.2.1.22). Catalysed by alpha-galactosidase: LBPG_00778, LBPG_02001.
- Gangliotriaosylceramide-II3 sulfate => Lactosylceramide sulfate. Gangliotriaosylceramide-II3 sulfate + H2O <=> Lactosylceramide sulfate + N-Acetyl-D-galactosamine (R12963, EC 3.2.1.52). Catalysed by hexosaminidase: LBPG_02454.
- Globoside => alpha-D-Galactosyl-(1->4)-beta-D-galactosyl-(1->4)-beta-D-glucosyl-(1<->1)-ceramide. alpha-D-Galactosyl-(1->4)-beta-D-galactosyl-(1->4)-beta-D-glucosyl-(1<->1)-ceramide + N-Acetyl-D-galactosamine <=> Globoside + H2O (R04184, EC 3.2.1.52). Catalysed by hexosaminidase: LBPG_02454.
- alpha-D-Galactosyl-(1->4)-beta-D-galactosyl-(1->4)-beta-D-glucosyl-(1<->1)-ceramide => Lactosylceramide. alpha-D-Galactosyl-(1->4)-beta-D-galactosyl-(1->4)-beta-D-glucosyl-(1<->1)-ceramide + H2O <=> D-Galactose + Lactosylceramide (R03618, EC 3.2.1.22). Catalysed by alpha-galactosidase: LBPG_00778, LBPG_02001.
- N-Acetyl-D-galactosaminyl-(N-acetylneuraminyl)-D-galactosyl-D-glucosylceramide => GM3. N-Acetyl-D-galactosaminyl-(N-acetylneuraminyl)-D-galactosyl-D-glucosylceramide + H2O <=> GM3 + N-Acetyl-D-galactosamine (R04586, EC 3.2.1.52). Catalysed by hexosaminidase: LBPG_02454.
- GA2 => Lactosylceramide. GA2 + H2O <=> Lactosylceramide + N-Acetyl-D-galactosamine (R03492, EC 3.2.1.52). Catalysed by hexosaminidase: LBPG_02454.
